filtered-Reactions.tbl (DriesClose/Validation-PaRMMoSaHN): N-acetyl-D-galactosamine degradation
Organism: an organism or community that the file does not name
3 reactions and 2 genes.

1. D-tagatose 1,6-bisphosphate D-glyceraldehyde-3-phosphate-lyase (glycerone-phosphate-forming), EC 4.1.2.40
   D-Tagatose 1,6-biphosphate <=> Glycerone-phosphate + Glyceraldehyde3-phosphate  (cytosol)
   Genes: KDHFCO_11230
   KEGG R01069; MetaNetX MNXR104798

2. N-Acetyl-D-glucosamine-6-phosphate amidohydrolase, EC 3.5.1.25, 3.5.1.80
   H2O + N-Acetyl-D-glucosamine 6-phosphate => Acetate + D-Glucosamine phosphate  (cytosol)
   Genes: KDHFCO_05855
   KEGG R02059; MetaNetX MNXR95528

3. N-Acetyl-D-galactosamine 6-phosphate amidohydrolase, EC 3.5.1.25, 3.5.1.80
   H2O + N-Acetyl-D-galactosamine 6-phosphate <=> Acetate + D-Galactosamine 6-phosphate  (cytosol)
   Genes: KDHFCO_05855
   KEGG R05168; MetaNetX MNXR109369